One subsystem of AGORA2 Escherichia coli DEC13E, a genome-scale metabolic model of Escherichia coli DEC13E, version 2.01: 6 reactions and 6 genes.

1. CMP-N-acetylneuraminate:alpha-N-acetylneuraminyl-2,3-beta-D-galactoside alpha-2,8-N-acetylneuraminyltransferase
   CMP-N-acetyl-beta-neuraminate(2-) + alpha-N-acetylneuraminosyl-(2->3)-beta-D-galactosyl-(1->4)-beta-D-glucosylceramide(1-) <=> CMP + GD3 + proton  (cytosol)
   Genes: WP_000347235.1 or BD77_RS20450

2. CMP-N-acetylneuraminate:alpha-N-acetylneuraminyl-2,3-beta-D-galactoside alpha-2,8-N-acetylneuraminyltransferase
   alpha-N-Acetylneuraminyl-2,3-beta-D-galactosyl-R + CMP-N-acetyl-beta-neuraminate(2-) <=> alpha-N-Acetylneuraminyl-2,8-alpha-N-acetylneuraminyl-2,3-beta-D- galactosyl-R + CMP + proton  (cytosol)
   Genes: BD77_RS20450 or WP_000347235.1

3. Acylneuraminyl hydrolase
   N-acetylneuraminate + GT1b <=> GQ1 + Water  (cytosol)
   Genes: WP_000871512.1

4. Acylneuraminyl hydrolase
   N-acetylneuraminate + D-galactosyl-N-acylsphingosine + proton <=> N-Acetylneuraminyl-Galactosylceramide + Water  (cytosol)
   Genes: WP_000871512.1

5. D-Galactosyl-N-acetyl-D-galactosaminyl-(N-acetylneuraminyl)-D- galactosyl-D-glucosylceramide galactohydrolase
   ganglioside GM1 + Water <=> N-Acetyl-D-galactosaminyl-1,4-beta-N-acetylneuraminyl-2,3-alpha-D- galactosyl-1,4-beta-D-glucosylceramide + D-Galactose  (cytosol)
   Genes: BD77_RS20800

6. UDP-alpha-D-galactose:D-galactosyl-(1->4)-beta-D-glucosyl-R 3-beta-galactosyltransferase
   D-Galactosyl-1,4-beta-D-glucosyl-R + UDP-D-galactose(2-) <=> D-Galactosyl-1,3-beta-D-galactosyl-1,4-beta-D-glucosyl-R + proton + UDP  (cytosol)
   Genes: BD77_RS21535 or WP_000139654.1

Subsystem: N-glycan degradation